A KEGG organism pathway
Organism: Afipia carboxidovorans OM4 (Prokaryotes > Bacteria > Alphaproteobacteria > Afipia)
Projected from a reference pathway through KEGG orthologs, so not all of it need apply to this organism.

[Reaction sequence 1]
Step 1: D-Fructose 6-phosphate => D-Glucosamine 6-phosphate. L-Glutamine + D-Fructose 6-phosphate <=> L-Glutamate + D-Glucosamine 6-phosphate (R00768, EC 2.6.1.16). Catalysed by glutamine---fructose-6-phosphate transaminase (isomerizing): glmS (OCA4_c18150).
Step 2: D-Glucosamine 6-phosphate => alpha-D-Glucosamine 1-phosphate. alpha-D-Glucosamine 1-phosphate <=> D-Glucosamine 6-phosphate (R02060, EC 5.4.2.10). Catalysed by phosphoglucosamine mutase: glmM (OCA4_c09420).
Step 3: alpha-D-Glucosamine 1-phosphate => N-Acetyl-alpha-D-glucosamine 1-phosphate. Acetyl-CoA + alpha-D-Glucosamine 1-phosphate <=> CoA + N-Acetyl-alpha-D-glucosamine 1-phosphate (R05332, EC 2.3.1.157). Catalysed by bifunctional UDP-N-acetylglucosamine pyrophosphorylase / glucosamine-1-phosphate N-acetyltransferase: glmU (OCA4_c18140).
Step 4: N-Acetyl-alpha-D-glucosamine 1-phosphate => UDP-N-acetyl-alpha-D-glucosamine. UTP + N-Acetyl-alpha-D-glucosamine 1-phosphate <=> Diphosphate + UDP-N-acetyl-alpha-D-glucosamine (R00416, EC 2.7.7.23). Catalysed by bifunctional UDP-N-acetylglucosamine pyrophosphorylase / glucosamine-1-phosphate N-acetyltransferase: glmU.
Step 5: UDP-N-acetyl-alpha-D-glucosamine => UDP-N-acetyl-3-(1-carboxyvinyl)-D-glucosamine. Phosphoenolpyruvate + UDP-N-acetyl-alpha-D-glucosamine <=> UDP-N-acetyl-3-(1-carboxyvinyl)-D-glucosamine + Orthophosphate (R00660, EC 2.5.1.7). Catalysed by UDP-N-acetylglucosamine 1-carboxyvinyltransferase: murA (OCA4_c31700).
Step 6: UDP-N-acetyl-3-(1-carboxyvinyl)-D-glucosamine => UDP-N-acetylmuramate. UDP-N-acetylmuramate + NAD+ <=> UDP-N-acetyl-3-(1-carboxyvinyl)-D-glucosamine + NADH + H+ (R03191, EC 1.3.1.98). Catalysed by UDP-N-acetylmuramate dehydrogenase: murB (OCA4_c27230). Alternatively: UDP-N-acetylmuramate + NADP+ <=> UDP-N-acetyl-3-(1-carboxyvinyl)-D-glucosamine + NADPH + H+ (R03192, EC 1.3.1.98). Catalysed by UDP-N-acetylmuramate dehydrogenase: murB.

[Reaction sequence 2]
Step 1: Sedoheptulose 7-phosphate <=> D-glycero-beta-D-manno-Heptose 7-phosphate (R05645, EC 5.3.1.28). Catalysed by D-sedoheptulose 7-phosphate isomerase: gmhA (OCA4_c26430), gmhA (OCA4_pHCG3B00700).
Step 2: D-glycero-beta-D-manno-Heptose 7-phosphate => D-glycero-beta-D-manno-Heptose 1,7-bisphosphate. ATP + D-glycero-beta-D-manno-Heptose 7-phosphate <=> ADP + D-glycero-beta-D-manno-Heptose 1,7-bisphosphate (R05646, EC 2.7.1.167). Catalysed by D-beta-D-heptose 7-phosphate kinase / D-beta-D-heptose 1-phosphate adenosyltransferase: hldE (OCA4_c26400).
Step 3: D-glycero-beta-D-manno-Heptose 1,7-bisphosphate => D-glycero-beta-D-manno-Heptose 1-phosphate. D-glycero-beta-D-manno-Heptose 1,7-bisphosphate + H2O <=> D-glycero-beta-D-manno-Heptose 1-phosphate + Orthophosphate (R05647, EC 3.1.3.82). Catalysed by D-glycero-D-manno-heptose 1,7-bisphosphate phosphatase: gmhB (OCA4_c26440).
Step 4: D-glycero-beta-D-manno-Heptose 1-phosphate => ADP-D-glycero-beta-D-manno-heptose. ATP + D-glycero-beta-D-manno-Heptose 1-phosphate <=> Diphosphate + ADP-D-glycero-beta-D-manno-heptose (R05644, EC 2.7.7.70). Catalysed by D-beta-D-heptose 7-phosphate kinase / D-beta-D-heptose 1-phosphate adenosyltransferase: hldE.
Step 5: ADP-D-glycero-beta-D-manno-heptose <=> ADP-L-glycero-beta-D-manno-heptose (R05176, EC 5.1.3.20). Catalysed by ADP-L-glycero-D-manno-heptose 6-epimerase: hldD (OCA4_c26410).

[Reaction sequence 3]
Step 1: D-Glucose 1-phosphate => dTDP-glucose. dTTP + D-Glucose 1-phosphate <=> Diphosphate + dTDP-glucose (R02328, EC 2.7.7.24). Catalysed by glucose-1-phosphate thymidylyltransferase: rfbA (OCA4_c33400).
Step 2: dTDP-glucose => dTDP-4-oxo-6-deoxy-D-glucose. dTDP-glucose <=> dTDP-4-oxo-6-deoxy-D-glucose + H2O (R06513, EC 4.2.1.46). Catalysed by dTDP-glucose 4,6-dehydratase: rfbB (OCA4_c33380).
Step 3: dTDP-4-oxo-6-deoxy-D-glucose <=> dTDP-4-dehydro-beta-L-rhamnose (R06514, EC 5.1.3.13). Catalysed by dTDP-4-dehydrorhamnose 3,5-epimerase: rfbC1 (OCA4_c32730), rfbC2 (OCA4_c33410).
Step 4: dTDP-4-dehydro-beta-L-rhamnose => dTDP-L-rhamnose. dTDP-L-rhamnose + NADP+ <=> dTDP-4-dehydro-beta-L-rhamnose + NADPH + H+ (R02777, EC 1.1.1.133). Catalysed by dTDP-4-dehydrorhamnose reductase: rfbD (OCA4_c33390).

[Reaction sequence 4]
Step 1: alpha-D-Glucose => alpha-D-Glucose 6-phosphate. ATP + alpha-D-Glucose <=> ADP + alpha-D-Glucose 6-phosphate (R01786, EC 2.7.1.2). Catalysed by glucokinase: glk (OCA4_c26220).
Step 2: alpha-D-Glucose 6-phosphate => D-Glucose 1-phosphate. D-Glucose 1-phosphate <=> alpha-D-Glucose 6-phosphate (R00959, EC 5.4.2.2). Catalysed by phosphomannomutase / phosphoglucomutase: algC (OCA4_c05800).
Step 3: D-Glucose 1-phosphate => UDP-glucose. UTP + D-Glucose 1-phosphate <=> Diphosphate + UDP-glucose (R00289, EC 2.7.7.9). Catalysed by UTP--glucose-1-phosphate uridylyltransferase: galU (OCA4_c29700).

[Reaction sequence 5]
Step 1: D-Fructose 6-phosphate <=> D-Mannose 6-phosphate. D-Mannose 6-phosphate <=> D-Fructose 6-phosphate (R00772, EC 5.3.1.8). Catalysed by mannose-1-phosphate guanylyltransferase / mannose-6-phosphate isomerase: manC1 (OCA4_c19070), manC2 (OCA4_c26370).
Step 2: D-Mannose 6-phosphate <=> D-Mannose 1-phosphate (R01818, EC 5.4.2.8). Catalysed by phosphomannomutase / phosphoglucomutase: algC.
Step 3: D-Mannose 1-phosphate => GDP-mannose. GTP + D-Mannose 1-phosphate <=> Diphosphate + GDP-mannose (R00885, EC 2.7.7.13). Catalysed by mannose-1-phosphate guanylyltransferase / mannose-6-phosphate isomerase: manC1, manC2.

[Reaction sequence 6]
Step 1: UDP-glucose => UDP-glucuronate. UDP-glucose + H2O + 2 NAD+ <=> UDP-glucuronate + 2 NADH + 2 H+ (R00286, EC 1.1.1.22). Catalysed by UDPglucose 6-dehydrogenase: rkpK1 (OCA4_c05760), rkpK2 (OCA4_c19060).
Step 2: UDP-glucuronate <=> UDP-D-galacturonate (R01385, EC 5.1.3.6). Catalysed by UDP-glucuronate 4-epimerase: OCA4_c26380.

[Reaction sequence 7 (genes listed for only part of it)]
Step 1: D-Ribulose 5-phosphate => D-Arabinose 5-phosphate. D-Arabinose 5-phosphate <=> D-Ribulose 5-phosphate (R01530, EC 5.3.1.13). Catalysed by arabinose-5-phosphate isomerase: OCA4_c29770.
Step 2: D-Arabinose 5-phosphate => 3-Deoxy-D-manno-octulosonate 8-phosphate. 3-Deoxy-D-manno-octulosonate 8-phosphate + Orthophosphate <=> Phosphoenolpyruvate + D-Arabinose 5-phosphate + H2O (R03254, EC 2.5.1.55). Catalysed by 2-dehydro-3-deoxyphosphooctonate aldolase (KDO 8-P synthase): kdsA (OCA4_c17380).
Step 3: 3-Deoxy-D-manno-octulosonate 8-phosphate => 3-Deoxy-D-manno-octulosonate. Reaction R03350. No gene is listed for this step.
Step 4: 3-Deoxy-D-manno-octulosonate => CMP-3-deoxy-D-manno-octulosonate. CTP + 3-Deoxy-D-manno-octulosonate <=> Diphosphate + CMP-3-deoxy-D-manno-octulosonate (R03351, EC 2.7.7.38). Catalysed by 3-deoxy-manno-octulosonate cytidylyltransferase (CMP-KDO synthetase): kdsB (OCA4_c06960).

[Reaction sequence 8 (genes listed for only part of it)]
Step 1: 1,6-Anhydro-N-acetyl-beta-muramate => N-Acetylmuramic acid 6-phosphate. ATP + 1,6-Anhydro-N-acetyl-beta-muramate + H2O <=> ADP + N-Acetylmuramic acid 6-phosphate (R12755, EC 2.7.1.170). Catalysed by anhydro-N-acetylmuramic acid kinase: anmK (OCA4_c20280).
Step 2: N-Acetylmuramic acid 6-phosphate => N-Acetylmuramate. Reaction R11785. No gene is listed for this step.
Step 3: N-Acetylmuramate => N-Acetylmuramic acid alpha-1-phosphate. N-Acetylmuramate + ATP <=> N-Acetylmuramic acid alpha-1-phosphate + ADP (R11024, EC 2.7.1.221). Catalysed by N-acetylmuramate 1-kinase: OCA4_c00480.
Step 4: N-Acetylmuramic acid alpha-1-phosphate => UDP-N-acetylmuramate. N-Acetylmuramic acid alpha-1-phosphate + UTP <=> UDP-N-acetylmuramate + Diphosphate (R11025, EC 2.7.7.99). Catalysed by N-acetyl-alpha-D-muramate 1-phosphate uridylyltransferase: OCA4_c00500.

[Reaction sequence 9 (genes listed for only part of it)]
Step 1: Sedoheptulose 7-phosphate <=> D-glycero-alpha-D-manno-Heptose 7-phosphate (R09769, EC 5.3.1.28). Catalysed by D-sedoheptulose 7-phosphate isomerase: gmhA.
Step 2: D-glycero-alpha-D-manno-Heptose 7-phosphate => D-glycero-alpha-D-manno-Heptose 1,7-bisphosphate. Reaction R09770. No gene is listed for this step.
Step 3: D-glycero-alpha-D-manno-Heptose 1,7-bisphosphate => D-glycero-alpha-D-manno-Heptose 1-phosphate. D-glycero-alpha-D-manno-Heptose 1,7-bisphosphate + H2O <=> D-glycero-alpha-D-manno-Heptose 1-phosphate + Orthophosphate (R09771, EC 3.1.3.83). Catalysed by D-glycero-D-manno-heptose 1,7-bisphosphate phosphatase: gmhB.
Step 4: D-glycero-alpha-D-manno-Heptose 1-phosphate => GDP-D-glycero-alpha-D-manno-heptose. Reaction R09772. No gene is listed for this step.

[Further reactions]
  D-Glucose 1-phosphate => CDP-glucose. CTP + D-Glucose 1-phosphate <=> Diphosphate + CDP-glucose (R00956, EC 2.7.7.33). Catalysed by glucose-1-phosphate cytidylyltransferase: rfbF (OCA4_c32750).
  UDP-2-acetamido-2-deoxy-alpha-D-ribo-hex-3-uluronate => UDP-2-acetamido-3-amino-2,3-dideoxy-alpha-D-glucuronate. UDP-2-acetamido-2-deoxy-alpha-D-ribo-hex-3-uluronate + L-Glutamate <=> UDP-2-acetamido-3-amino-2,3-dideoxy-alpha-D-glucuronate + 2-Oxoglutarate (R10141, EC 2.6.1.98). Catalysed by UDP-2-acetamido-2-deoxy-ribo-hexuluronate aminotransferase: OCA4_c26350.
  GDP-4-amino-4,6-dideoxy-alpha-D-mannose => GDP-4-acetamido-4,6-dideoxy-alpha-D-mannose. Acetyl-CoA + GDP-4-amino-4,6-dideoxy-alpha-D-mannose <=> CoA + GDP-4-acetamido-4,6-dideoxy-alpha-D-mannose (R10514, EC 2.3.1.227). Catalysed by GDP-perosamine N-acetyltransferase: OCA4_c14770.
  UDP-glucose <=> UDP-alpha-D-galactose (R00291, EC 5.1.3.2). Catalysed by UDP-glucose 4-epimerase: galE (OCA4_c26460).
  alpha-D-Glucose 6-phosphate <=> D-Fructose 6-phosphate (R13199, EC 5.3.1.9). Catalysed by transaldolase / glucose-6-phosphate isomerase: tal (OCA4_c28930).
  N-Acetyl-D-glucosamine => N-Acetyl-alpha-D-glucosamine 1-phosphate. N-Acetyl-D-glucosamine + ATP <=> N-Acetyl-alpha-D-glucosamine 1-phosphate + ADP (R08968, EC 2.7.1.162, 2.7.1.-). Catalysed by N-acetylmuramate 1-kinase: OCA4_c00480.

Name of this pathway: Biosynthesis of nucleotide sugars - Afipia carboxidovorans OM4
KEGG pathway oco01250
Class: Pathway map

[Modules complete in this genome]
  ADP-LDmanHep biosynthesis, sedoheptulose-7P => ADP-LDmanHep (M00064)
  UDP-Glc biosynthesis, Glc => UDP-Glc (M00549)
  dTDP-L-Rha biosynthesis, Glc-1P => dTDP-L-Rha (M00793)
  UDP-GlcNAc biosynthesis, prokaryotes, Fru-6P => UDP-GlcNAc (M00909)
  UDP-MurNAc biosynthesis, Fru-6P => UDP-MurNAc (M00995)
  UDP-GlcA/GalA biosynthesis, UDP-Glc => UDP-GlcA => UDP-GalA (M00999)
  GDP-Man biosynthesis, Fru-6P => GDP-Man (M01000)
